tunicamycin biosynthesis in an organism or community that the file does not name
Subsystem of CC (cumbof/muODE), a genome-scale metabolic model of an organism or community that the file does not name. It holds 15 reactions and 1 gene.

reaction | equation | compartment | EC | gene rule | PMID
NAD+ phosphohydrolase | H2O + NAD => 2 H+ + AMP + Nicotinamide ribonucleotide | cytosol | 3.6.1.23, 3.6.1.9 | CP102277_1_2390 | -
FAD nucleotidohydrolase | H2O + FAD => 2 H+ + AMP + FMN | cytosol | 3.6.1.23, 3.6.1.9 | CP102277_1_2390 | -
UDP-glucose glucophosphohydrolase | H2O + UDP-glucose => 2 H+ + UMP + Glucose-1-phosphate | cytosol | 3.6.1.23, 3.6.1.9 | CP102277_1_2390 | -
GTP diphosphohydrolase (diphosphate-forming) | H2O + GTP => PPi + 2 H+ + GMP | cytosol | 3.6.1.23, 3.6.1.9 | CP102277_1_2390 | -
3'-phosphoadenylyl-sulfate sulfohydrolase | H2O + 3-phosphoadenylylsulfate => 2 H+ + Adenosine 3-5-bisphosphate + Sulfate | cytosol | 3.6.1.23, 3.6.1.9 | CP102277_1_2390 | -
Uridine triphosphate pyrophosphohydrolase | H2O + UTP => PPi + 2 H+ + UMP | cytosol | 3.6.1.23, 3.6.1.9 | CP102277_1_2390 | -
Inosine 5'-triphosphate pyrophosphohydrolase | H2O + ITP => PPi + 2 H+ + IMP | cytosol | 3.6.1.23, 3.6.1.9 | CP102277_1_2390 | -
2'-Deoxyguanosine 5'-triphosphate diphosphohydrolase | H2O + dGTP => PPi + 2 H+ + dGMP | cytosol | 3.6.1.23, 3.6.1.9 | CP102277_1_2390 | -
dUTP nucleotidohydrolase | H2O + dUTP => PPi + 2 H+ + dUMP | cytosol | 3.6.1.23, 3.6.1.9 | CP102277_1_2390 | -
XTP pyrophosphohydrolase | H2O + XTP => PPi + 2 H+ + XMP | cytosol | 3.6.1.23, 3.6.1.9 | CP102277_1_2390 | -
Deamino-NAD+ nucleotidohydrolase | H2O + Deamido-NAD => 2 H+ + AMP + Nicotinate ribonucleotide | cytosol | 3.6.1.23, 3.6.1.9 | CP102277_1_2390 | -
Dephospho-CoA nucleotidohydrolase | H2O + Dephospho-CoA => 2 H+ + AMP + Phosphopantetheine | cytosol | 3.6.1.23, 3.6.1.9 | CP102277_1_2390 | -
2'-Deoxyinosine-5'-triphosphate pyrophosphohydrolase | H2O + dITP => PPi + 2 H+ + dIMP | cytosol | 3.6.1.23, 3.6.1.9 | CP102277_1_2390 | -
Dinucleotide nucleotidohydrolase | H2O + Dinucleotide => 2 Mononucleotide | cytosol | 3.6.1.23, 3.6.1.9 | CP102277_1_2390 | -
inosine triphosphate pyrophosphatase | H2O + 6-Thioinosine-5'-triphosphate => PPi + H+ + 6-Thioinosine 5'-monophosphate | cytosol | 3.6.1.23, 3.6.1.9 | CP102277_1_2390 | -